pyrimidine deoxyribonucleotides de novo biosynthesis III in an organism or community that the file does not name
Subsystem of filtered-Reactions.tbl (DriesClose/Validation-PaRMMoSaHN), a genome-scale metabolic model of an organism or community that the file does not name. It holds 33 reactions and 15 genes.

1. ATP phosphohydrolase (protein-secreting) (rxn00062_c0), EC 7.1.2.2, 3.6.3.14
   H2O + ATP → Phosphate + H+ + ADP  (cytosol)
   Genes: (HFBJIN_02365 and HFBJIN_02375) or HFBJIN_01595 or HFBJIN_05650 or HFBJIN_06370 or HFBJIN_10895 or HFBJIN_11160 or HFBJIN_14435 or HFBJIN_14440 or HFBJIN_17135 or HFBJIN_17180

2. ATP:2'-deoxy-5-hydroxymethylcytidine-5'-diphosphate phosphotransferase (rxn00107_c0), EC 2.7.4.6
   ATP + 2'-Deoxy-5-hydroxymethylcytidine-5'-diphosphate ⇌ ADP + 2'-Deoxy-5-hydroxymethylcytidine-5'-triphosphate  (cytosol)
   Genes: HFBJIN_01030

3. ATP:UDP phosphotransferase (rxn00117_c0), EC 2.7.4.6
   ATP + UDP ⇌ ADP + UTP  (cytosol)
   Genes: HFBJIN_01030

4. UTP phosphohydrolase (rxn00120_c0), EC 3.6.1.15
   H2O + UTP → Phosphate + H+ + UDP  (cytosol)

5. ATP:GDP phosphotransferase (rxn00237_c0), EC 2.7.4.6
   ATP + GDP ⇌ ADP + GTP  (cytosol)
   Genes: HFBJIN_01030

6. GTP phosphohydrolase (vesicle-releasing) (rxn00241_c0), EC 3.6.1.15
   H2O + GTP → Phosphate + H+ + GDP  (cytosol)

7. Thiamin diphosphate phosphohydrolase (rxn00436_c0), EC 3.6.1.15
   H2O + TPP → Phosphate + 2 H+ + Thiamine phosphate  (cytosol)

8. ATP:dTMP phosphotransferase (rxn01513_c0), EC 2.7.4.12, 2.7.4.13, 2.7.4.9
   H+ + ATP + dTMP ⇌ ADP + dTDP  (cytosol)
   Genes: HFBJIN_00725

9. ATP:dTDP phosphotransferase (rxn01512_c0), EC 2.7.4.6
   ATP + dTDP ⇌ ADP + TTP  (cytosol)
   Genes: HFBJIN_01030

10. NUCLEOSIDE-TRIPHOSPHATASE-RXN (rxn38189_c0), EC 3.6.1.15
   H2O + TTP → Phosphate + H+ + dTDP  (cytosol)

11. ATP:dUMP phosphotransferase (rxn01517_c0), EC 2.7.4.12, 2.7.4.13, 2.7.4.9
   H+ + ATP + dUMP ⇌ ADP + dUDP  (cytosol)
   Genes: HFBJIN_00725

12. ATP:dUDP phosphotransferase (rxn01678_c0), EC 2.7.4.6
   ATP + dUDP ⇌ ADP + dUTP  (cytosol)
   Genes: HFBJIN_01030

13. dUTP nucleotidohydrolase (rxn01677_c0), EC 3.6.1.15
   H2O + dUTP → Phosphate + H+ + dUDP  (cytosol)

14. nucleoside-triphosphatase (XTP) (rxn09012_c0), EC 3.6.1.15
   H2O + XTP → Phosphate + H+ + XDP  (cytosol)

15. ATP:nucleoside-diphosphate phosphotransferase (rxn00238_c0), EC 2.7.4.6
   ATP + NDP ⇌ ADP + NTP  (cytosol)
   Genes: HFBJIN_01030

16. NTP phosphohydrolase (rxn01666_c0), EC 3.6.1.15
   H2O + NTP → Phosphate + H+ + NDP  (cytosol)

17. CTP phosphohydrolase (rxn00408_c0), EC 3.6.1.15
   H2O + CTP → Phosphate + H+ + CDP  (cytosol)

18. ATP:CDP phosphotransferase (rxn00409_c0), EC 2.7.4.6
   ATP + CDP ⇌ ADP + CTP  (cytosol)
   Genes: HFBJIN_01030

19. 2'-Deoxycytidine diphosphate:oxidized-thioredoxin 2'-oxidoreductase (rxn06076_c0), EC 1.17.4.1
   CDP + trdrd → H2O + dCDP + trdox  (cytosol)
   Genes: HFBJIN_01145 and HFBJIN_01150

20. ATP:dCDP phosphotransferase (rxn01673_c0), EC 2.7.4.6
   ATP + dCDP ⇌ ADP + dCTP  (cytosol)
   Genes: HFBJIN_01030

21. nucleoside triphosphate phosphohydrolase (rxn10584_c0), EC 3.6.1.15
   H2O + dCTP → Phosphate + H+ + dCDP  (cytosol)

22. 2'-Deoxyribonucleoside diphosphate:oxidized-thioredoxin 2'-oxidoreductase (rxn06641_c0), EC 1.17.4.1
   H2O + trdox + 2'-Deoxyribonucleoside diphosphate ⇌ trdrd + Ribonucleoside diphosphate  (cytosol)
   Genes: HFBJIN_01145 and HFBJIN_01150

23. 2'-Deoxyadenosine 5'-diphosphate:oxidized-thioredoxin 2'-oxidoreductase (rxn05231_c0), EC 1.17.4.1
   ADP + trdrd → H2O + dADP + trdox  (cytosol)
   Genes: HFBJIN_01145 and HFBJIN_01150

24. ATP:dADP phosphotransferase (rxn00839_c0), EC 2.7.4.6
   ATP + dADP ⇌ ADP + dATP  (cytosol)
   Genes: HFBJIN_01030

25. nucleoside triphosphate phosphohydrolase (rxn10583_c0), EC 3.6.1.15
   H2O + dATP → Phosphate + H+ + dADP  (cytosol)

26. 2'-Deoxyguanosine 5'-diphosphate:oxidized-thioredoxin 2'-oxidoreductase (rxn05233_c0), EC 1.17.4.1
   GDP + trdrd → H2O + dGDP + trdox  (cytosol)
   Genes: HFBJIN_01145 and HFBJIN_01150

27. ATP:dGDP phosphotransferase (rxn01353_c0), EC 2.7.4.6
   ATP + dGDP ⇌ ADP + dGTP  (cytosol)
   Genes: HFBJIN_01030

28. nucleoside triphosphate phosphohydrolase (rxn09516_c0), EC 3.6.1.15
   H2O + dGTP → Phosphate + H+ + dGDP  (cytosol)

29. 2'-Deoxyuridine 5'-diphosphate:oxidized-thioredoxin 2'-oxidoreductase (rxn06075_c0), EC 1.17.4.1
   UDP + trdrd → H2O + dUDP + trdox  (cytosol)
   Genes: HFBJIN_01145 and HFBJIN_01150

30. ITP phosphohydrolase (rxn00513_c0), EC 3.6.1.15
   H2O + ITP → Phosphate + H+ + IDP  (cytosol)

31. ATP:IDP phosphotransferase (rxn00515_c0), EC 2.7.4.6
   ATP + IDP ⇌ ADP + ITP  (cytosol)
   Genes: HFBJIN_01030

32. ATP:dIDP phosphotransferase (rxn02517_c0), EC 2.7.4.6
   ATP + dIDP ⇌ ADP + dITP  (cytosol)
   Genes: HFBJIN_01030

33. nucleoside-triphosphatase (dITP) (rxn09011_c0), EC 3.6.1.15
   H2O + dITP → Phosphate + H+ + dIDP  (cytosol)